filtered-Reactions.tbl (DriesClose/Validation-PaRMMoSaHN): formaldehyde assimilation III (dihydroxyacetone cycle)
Organism: an organism or community that the file does not name
25 reactions and 9 genes.

- H2O + D-fructose-1,6-bisphosphate => Phosphate + D-fructose-6-phosphate in the cytosol. D-Fructose-1,6-bisphosphate 1-phosphohydrolase (EC 3.1.3.11), encoded by EABAIN_01480.
- D-fructose-6-phosphate + Glyceraldehyde3-phosphate <=> D-Xylulose5-phosphate + D-Erythrose4-phosphate in the cytosol. D-Fructose 6-phosphate:D-glyceraldehyde-3-phosphate glycolaldehyde transferase (EC 2.2.1.1), encoded by EABAIN_08755.
- D-Xylulose5-phosphate + Formaldehyde => Glycerone + Glyceraldehyde3-phosphate in the cytosol. D-Xylulose-5-phosphate:formaldehyde glycolaldehydetransferase (EC 2.2.1.3), encoded by EABAIN_08755.
- Glyceraldehyde3-phosphate <=> Glycerone-phosphate in the cytosol. D-glyceraldehyde-3-phosphate aldose-ketose-isomerase (EC 5.3.1.1), encoded by EABAIN_06045.
- D-fructose-1,6-bisphosphate <=> Glycerone-phosphate + Glyceraldehyde3-phosphate in the cytosol. D-fructose-1,6-bisphosphate D-glyceraldehyde-3-phosphate-lyase (glycerone-phosphate-forming) (EC 4.1.2.13, 4.1.2.7), encoded by EABAIN_10665.
- Sedoheptulose 1,7-bisphosphate <=> Glycerone-phosphate + D-Erythrose4-phosphate in the cytosol. Sedoheptulose 1,7-bisphosphate D-glyceraldehyde-3-phosphate-lyase (EC 4.1.2.13, 4.1.2.7), encoded by EABAIN_10665.
- D-fructose-1-phosphate <=> Glycerone-phosphate + D-Glyceraldehyde in the cytosol. D-Fructose 1-phosphate D-glyceraldehyde-3-phosphate-lyase (EC 4.1.2.13, 4.1.2.7), encoded by EABAIN_10665.
- 1,6-di-O-phosphonato-beta-D-fructofuranose <=> Glycerone-phosphate + Glyceraldehyde3-phosphate in the cytosol. beta-D-fructose-1,6-bisphosphate D-glyceraldehyde-3-phosphate-lyase (glycerone-phosphate-forming) (EC 4.1.2.13, 4.1.2.7), encoded by EABAIN_10665.
- Phosphate + NAD + Glyceraldehyde3-phosphate <=> H+ + NADH + 1,3-Bisphospho-D-glycerate in the cytosol. D-Glyceraldehyde-3-phosphate:NAD+ oxidoreductase(phosphorylating) (EC 1.2.1.12), encoded by EABAIN_02735 or EABAIN_12315.
- ATP + 3-Phosphoglycerate <=> ADP + 1,3-Bisphospho-D-glycerate in the cytosol. ATP:3-phospho-D-glycerate 1-phosphotransferase (EC 2.7.2.3), encoded by EABAIN_01415.
- Glyceraldehyde3-phosphate + Sedoheptulose7-phosphate <=> ribose-5-phosphate + D-Xylulose5-phosphate in the cytosol. Sedoheptulose-7-phosphate:D-glyceraldehyde-3-phosphate glycolaldehyde transferase (EC 2.2.1.1), encoded by EABAIN_08755.
- ribose-5-phosphate <=> D-Ribulose5-phosphate in the cytosol. D-ribose-5-phosphate aldose-ketose-isomerase (EC 5.3.1.6), encoded by EABAIN_12250.
- D-Ribulose5-phosphate <=> D-Xylulose5-phosphate in the cytosol. D-Ribulose-5-phosphate 3-epimerase (EC 5.1.3.1), encoded by EABAIN_10800.
- TPP + D-Xylulose5-phosphate <=> Glyceraldehyde3-phosphate + 2-(1,2-Dihydroxyethyl)-TPP in the cytosol. D-xylulose-5-phosphate:thiamin diphosphate glycolaldehydetransferase (EC 2.2.1.1), encoded by EABAIN_08755.
- Glyceraldehyde3-phosphate + Sedoheptulose7-phosphate <=> D-Xylulose5-phosphate + alpha-D-Ribose 5-phosphate in the cytosol. Sedoheptulose-7-phosphate:D-glyceraldehyde-3-phosphate glycolaldehyde transferase (EC 2.2.1.1), encoded by EABAIN_08755.
- Glyceraldehyde3-phosphate + 6-O-phosphonato-beta-D-fructofuranose <=> D-Xylulose5-phosphate + D-Erythrose4-phosphate in the cytosol. beta-D-Fructose 6-phosphate:D-glyceraldehyde-3-phosphate glycolaldehyde transferase (EC 2.2.1.1), encoded by EABAIN_08755.
- alpha-D-Ribose 5-phosphate <=> D-Ribulose5-phosphate in the cytosol. D-ribose-5-phosphate aldose-ketose-isomerase (EC 5.3.1.6), encoded by EABAIN_12250.
- Aminofructose 6-phosphate + alpha-D-Ribose 5-phosphate <=> Sedoheptulose7-phosphate + Iminoerythrose 4-phosphate in the cytosol. sedoheptulose-7-phosphate:D-glyceraldehyde-3-phosphate glycolaldehydetransferase (EC 2.2.1.1), encoded by EABAIN_08755.
- ribose-5-phosphate + Aminofructose 6-phosphate <=> Sedoheptulose7-phosphate + Iminoerythrose 4-phosphate in the cytosol. sedoheptulose-7-phosphate:D-glyceraldehyde-3-phosphate glycolaldehydetransferase (EC 2.2.1.1), encoded by EABAIN_08755.
- TPP + Sedoheptulose7-phosphate <=> ribose-5-phosphate + 2-(1,2-Dihydroxyethyl)-TPP in the cytosol. D-Sedoheptulose-7-phosphate:thiamin diphosphate glycolaldehydetransferase (EC 2.2.1.1), encoded by EABAIN_08755.
- Formaldehyde + 2-(1,2-Dihydroxyethyl)-TPP => TPP + Glycerone in the cytosol. alpha,beta-Dihydroxyethyl-TPP:formaldehyde glycolaldehydetransferase (EC 2.2.1.3), encoded by EABAIN_08755.
- TPP + Sedoheptulose7-phosphate <=> 2-(1,2-Dihydroxyethyl)-TPP + alpha-D-Ribose 5-phosphate in the cytosol. D-Sedoheptulose-7-phosphate:thiamin diphosphate glycolaldehydetransferase (EC 2.2.1.1), encoded by EABAIN_08755.
- H2O + 1,6-di-O-phosphonato-beta-D-fructofuranose => Phosphate + 6-O-phosphonato-beta-D-fructofuranose in the cytosol. beta-D-Fructose 1,6-bisphosphate 1-phosphohydrolase (EC 3.1.3.11), encoded by EABAIN_01480.
- H2O + 1,6-di-O-phosphonato-beta-D-fructofuranose => Phosphate + D-fructose-6-phosphate in the cytosol. Fructose-bisphosphatase (EC 3.1.3.11), encoded by EABAIN_01480.
- L-ribulose-5-phosphate <=> L-Xylulose 5-phosphate in the cytosol. Ribulose Phosphate 3 Epimerase (EC 5.1.3.1), encoded by EABAIN_10800.

Genes: EABAIN_01480, EABAIN_06045, EABAIN_12250, EABAIN_02735, EABAIN_12315, EABAIN_08755, EABAIN_10665, EABAIN_01415, EABAIN_10800